biomass-fuc101 (y1zh2/the-GEM-of-Kosakonia): Arginine and proline metabolism
Organism: an organism or community that the file does not name
12 reactions.
The model file names no subsystems; reactions are grouped by the subsystem or pathway that their identifiers have in BiGG, VMH, KEGG or MetaCyc, so a group may be only a fragment of its pathway.

1. Acetylornithine deacetylase, EC 3.5.1.14, 3.5.1.16
   Metabolite id: acorn_cMetabolite name: N2-Acetyl-L-ornithineMetabolite formula: C7H14N2O3 -> Metabolite id: ac_cMetabolite name: AcetateMetabolite formula: C2H3O2 + Metabolite id: orn_cMetabolite name: OrnithineMetabolite formula: C5H13N2O2  (cytosol)

2. Ornithine carbamoyltransferase, EC 2.1.3.3
   Metabolite id: cbp_cMetabolite name: Carbamoyl phosphateMetabolite formula: CH2NO5P + Metabolite id: orn_cMetabolite name: OrnithineMetabolite formula: C5H13N2O2 <-> Metabolite id: citr__L_cMetabolite name: L-CitrullineMetabolite formula: C6H13N3O3  (cytosol)

3. Argininosuccinate synthase, EC 6.3.4.5
   Metabolite id: asp__L_cMetabolite name: L-AspartateMetabolite formula: C4H6NO4 + Metabolite id: atp_cMetabolite name: ATP C10H12N5O13P3Metabolite formula: C10H12N5O13P3 + Metabolite id: citr__L_cMetabolite name: L-CitrullineMetabolite formula: C6H13N3O3 -> Metabolite id: amp_cMetabolite name: AMP C10H12N5O7PMetabolite formula: C10H12N5O7P + Metabolite id: argsuc_cMetabolite name: N(omega)-(L-Arginino)succinateMetabolite formula: C10H17N4O6 + Metabolite id: ppi_cMetabolite name: DiphosphateMetabolite formula: HO7P2  (cytosol)

4. Argininosuccinate lyase, EC 4.3.2.1
   Metabolite id: argsuc_cMetabolite name: N(omega)-(L-Arginino)succinateMetabolite formula: C10H17N4O6 <-> Metabolite id: arg__L_cMetabolite name: L-ArginineMetabolite formula: C6H15N4O2 + Metabolite id: fum_cMetabolite name: FumarateMetabolite formula: C4H2O4  (cytosol)

5. Acetylornithine transaminase, EC 2.6.1.11
   Metabolite id: acorn_cMetabolite name: N2-Acetyl-L-ornithineMetabolite formula: C7H14N2O3 + Metabolite id: akg_cMetabolite name: 2-OxoglutarateMetabolite formula: C5H4O5 <-> Metabolite id: acg5sa_cMetabolite name: N-Acetyl-L-glutamate 5-semialdehydeMetabolite formula: C7H10NO4 + Metabolite id: glu__L_cMetabolite name: L-GlutamateMetabolite formula: C5H8NO4  (cytosol)

6. N-acetyl-g-glutamyl-phosphate reductase, EC 1.2.1.38
   Metabolite id: acg5sa_cMetabolite name: N-Acetyl-L-glutamate 5-semialdehydeMetabolite formula: C7H10NO4 + Metabolite id: nadp_cMetabolite name: Nicotinamide adenine dinucleotide phosphateMetabolite formula: C21H25N7O17P3 <-> Metabolite id: acg5p_cMetabolite name: N-Acetyl-L-glutamyl 5-phosphateMetabolite formula: C7H9NO8P + Metabolite id: nadph_cMetabolite name: Nicotinamide adenine dinucleotide phosphate - reducedMetabolite formula: C21H26N7O17P3  (cytosol)

7. Pyrroline-5-carboxylate reductase, EC 1.5.1.2
   Metabolite id: 1pyr5c_cMetabolite name: 1-Pyrroline-5-carboxylateMetabolite formula: C5H6NO2 + Metabolite id: nadph_cMetabolite name: Nicotinamide adenine dinucleotide phosphate - reducedMetabolite formula: C21H26N7O17P3 -> Metabolite id: nadp_cMetabolite name: Nicotinamide adenine dinucleotide phosphateMetabolite formula: C21H25N7O17P3 + Metabolite id: pro__L_cMetabolite name: L-ProlineMetabolite formula: C5H9NO2  (cytosol)

8. Glutamate-5-semialdehyde dehydrogenase, EC 1.2.1.41
   Metabolite id: glu5p_cMetabolite name: L-Glutamate 5-phosphateMetabolite formula: C5H8NO7P + Metabolite id: nadph_cMetabolite name: Nicotinamide adenine dinucleotide phosphate - reducedMetabolite formula: C21H26N7O17P3 -> Metabolite id: glu5sa_cMetabolite name: L-Glutamate 5-semialdehydeMetabolite formula: C5H9NO3 + Metabolite id: nadp_cMetabolite name: Nicotinamide adenine dinucleotide phosphateMetabolite formula: C21H25N7O17P3  (cytosol)

9. L-glutamate 5-semialdehyde dehydratase (spontaneous)
   Metabolite id: glu5sa_cMetabolite name: L-Glutamate 5-semialdehydeMetabolite formula: C5H9NO3 -> Metabolite id: 1pyr5c_cMetabolite name: 1-Pyrroline-5-carboxylateMetabolite formula: C5H6NO2  (cytosol)

10. N-acetylglutamate synthase, EC 2.3.1.1
   Metabolite id: accoa_cMetabolite name: Acetyl-CoAMetabolite formula: C23H34N7O17P3S + Metabolite id: glu__L_cMetabolite name: L-GlutamateMetabolite formula: C5H8NO4 -> Metabolite id: acglu_cMetabolite name: N-Acetyl-L-glutamateMetabolite formula: C7H9NO5 + Metabolite id: coa_cMetabolite name: Coenzyme AMetabolite formula: C21H32N7O16P3S  (cytosol)

11. Acetylglutamate kinase, EC 2.7.2.8
   Metabolite id: acglu_cMetabolite name: N-Acetyl-L-glutamateMetabolite formula: C7H9NO5 + Metabolite id: atp_cMetabolite name: ATP C10H12N5O13P3Metabolite formula: C10H12N5O13P3 -> Metabolite id: acg5p_cMetabolite name: N-Acetyl-L-glutamyl 5-phosphateMetabolite formula: C7H9NO8P + Metabolite id: adp_cMetabolite name: ADP C10H12N5O10P2Metabolite formula: C10H12N5O10P2  (cytosol)

12. Glutamate 5-kinase, EC 2.7.2.11
   Metabolite id: atp_cMetabolite name: ATP C10H12N5O13P3Metabolite formula: C10H12N5O13P3 + Metabolite id: glu__L_cMetabolite name: L-GlutamateMetabolite formula: C5H8NO4 -> Metabolite id: adp_cMetabolite name: ADP C10H12N5O10P2Metabolite formula: C10H12N5O10P2 + Metabolite id: glu5p_cMetabolite name: L-Glutamate 5-phosphateMetabolite formula: C5H8NO7P  (cytosol)